Microcystis_aeruginosa_NIES-843_net_KBase_model (jackmeersman/ComputationalBiologyResearch): Valine, leucine and isoleucine degradation
Organism: Microcystis aeruginosa
5 reactions and 3 genes.
The model file names no subsystems; reactions are grouped by the subsystem or pathway that their identifiers have in BiGG, VMH, KEGG or MetaCyc, so a group may be only a fragment of its pathway.

- 2-Oxoglutarate + L-Isoleucine ⇌ L-Glutamate + 3MOP in the cytosol_0. L-Isoleucine:2-oxoglutarate aminotransferase (EC 2.6.1.42), encoded by kb|g.1551.peg.2074.
- 2-Oxoglutarate + L-Valine ⇌ L-Glutamate + 3-Methyl-2-oxobutanoate in the cytosol_0. L-Valine:2-oxoglutarate aminotransferase (EC 2.6.1.42, 2.6.1.6), encoded by kb|g.1551.peg.2074.
- 2-Oxoglutarate + L-Leucine ⇌ L-Glutamate + 4MOP in the cytosol_0. L-Leucine:2-oxoglutarate aminotransferase (EC 2.6.1.42, 2.6.1.6, 2.6.1.67), encoded by kb|g.1551.peg.2074.
- L-Leucine ⇌ L-beta-Leucine in the cytosol_0. (2S)-alpha-Leucine 2,3-aminomutase (EC 5.4.3.7), encoded by kb|g.1551.peg.58.
- Acetyl-CoA + Propionyl-CoA ⇌ CoA + 2-Methylacetoacetyl-CoA in the cytosol_0. acetyl CoA propanoyl CoA 2 C acetyltransferase (EC 2.3.1.16, 2.3.1.9), encoded by kb|g.1551.peg.3421.